# Phosphotransferase system (PTS) - Klebsiella pneumoniae subsp. pneumoniae KPNIH27
KEGG pathway kpz02060
Organism: Klebsiella pneumoniae subsp. pneumoniae KPNIH27 (Prokaryotes > Bacteria > Enterobacteria > Klebsiella)
Derived from the reference map by orthology, which does not show that the pathway is active here.
Only part of this genome's gene assignments is listed here.
Class: Environmental Information Processing > Membrane transport

[Interactions and regulation (reference wiring, genes placed by orthology)]
* KPNIH27_18330 [ptsI] activates KPNIH27_18325 [ptsH] by phosphorylation.
* KPNIH27_18325 [ptsH] activates KPNIH27_18335 [crr], KPNIH27_07165 [nagE], the complex of KPNIH27_11770 [malX] + KPNIH27_18335 [crr], KPNIH27_06175 [scrA], KPNIH27_17400 [bglF], the complex of KPNIH27_19910 [ascF] + KPNIH27_18335 [crr], the complex of KPNIH27_02525 [treB] + KPNIH27_18335 [crr], the complex of murP + KPNIH27_18335 [crr], the complex of KPNIH27_02515 [celB] group (KPNIH27_02515 [celB], KPNIH27_03330 [celB], KPNIH27_10360 [celB], KPNIH27_20015 [celB], KPNIH27_20025 [celB], KPNIH27_20905 [celB], KPNIH27_24980 [celB]) + KPNIH27_01155 [celA] group (KPNIH27_01155 [celA], KPNIH27_02505 [celA], KPNIH27_10355 [celA], KPNIH27_20020 [celA], KPNIH27_24975 [celA]) + KPNIH27_01150 [celC] group (KPNIH27_01150 [celC], KPNIH27_10365 [celC], KPNIH27_13340 [celC], KPNIH27_20030 [celC], KPNIH27_24985 [celC]), KPNIH27_12705 [cmtB]/KPNIH27_24345 [mtlA], the complex of KPNIH27_16185 [manZ] + KPNIH27_16180 [manY] + KPNIH27_16175 [manX], the complex of srlE + KPNIH27_09480 [srlB]/KPNIH27_19850 [srlB] + srlA, the complex of KPNIH27_00265 [ulaA] group (KPNIH27_00265 [ulaA], KPNIH27_02200 [ulaA], KPNIH27_05325 [ulaA], KPNIH27_12930 [ulaA]) + cmtB group (cmtB, KPNIH27_00280 [ulaC], KPNIH27_02210 [ulaC], KPNIH27_05335 [ulaC]) + KPNIH27_00260 [ulaB] group (KPNIH27_00260 [ulaB], KPNIH27_02205 [ulaB], KPNIH27_05330 [ulaB], KPNIH27_12935 [ulaB]) and the complex of KPNIH27_03255 [gfrD] + KPNIH27_03250 [gfrC] + KPNIH27_03245 [gfrB] + KPNIH27_03240 [gfrA] by phosphorylation.
* KPNIH27_18335 [crr] is linked to D-Glucose 6-phosphate (relation type not given).
* The complex of KPNIH27_16185 [manZ] + KPNIH27_16180 [manY] + KPNIH27_16175 [manX] is linked to D-Mannose 6-phosphate (relation type not given).
* KPNIH27_07165 [nagE] is linked to N-Acetyl-D-glucosamine 6-phosphate (relation type not given).
* The complex of KPNIH27_11770 [malX] + KPNIH27_18335 [crr] is linked to Maltose 6'-phosphate/D-Glucose 6-phosphate (relation type not given).
* The complex of KPNIH27_03255 [gfrD] + KPNIH27_03250 [gfrC] + KPNIH27_03245 [gfrB] + KPNIH27_03240 [gfrA] is linked to Fructoselysine 6-phosphate/Glucoselysine-6-phosphate (relation type not given).
* KPNIH27_17400 [bglF] is linked to Arbutin 6-phosphate/Salicin 6-phosphate (relation type not given).
* KPNIH27_06175 [scrA] is linked to Sucrose 6-phosphate (relation type not given).
* The complex of KPNIH27_19910 [ascF] + KPNIH27_18335 [crr] is linked to Arbutin 6-phosphate/Salicin 6-phosphate/6-Phospho-beta-D-glucosyl-(1,4)-D-glucose (relation type not given).
* The complex of murP + KPNIH27_18335 [crr] is linked to N-Acetylmuramic acid 6-phosphate (relation type not given).
* The complex of KPNIH27_02525 [treB] + KPNIH27_18335 [crr] is linked to alpha,alpha'-Trehalose 6-phosphate (relation type not given).
* The complex of srlE + KPNIH27_09480 [srlB]/KPNIH27_19850 [srlB] + srlA is linked to Sorbitol 6-phosphate (relation type not given).
* KPNIH27_12705 [cmtB]/KPNIH27_24345 [mtlA] is linked to D-Mannitol 1-phosphate (relation type not given).
* The complex of KPNIH27_00265 [ulaA] group + cmtB group + KPNIH27_00260 [ulaB] group is linked to L-Ascorbate 6-phosphate (relation type not given).
* The complex of KPNIH27_02515 [celB] group + KPNIH27_01155 [celA] group + KPNIH27_01150 [celC] group is linked to N,N'-Diacetylchitobiose 6'-phosphate/6-Phospho-beta-D-glucosyl-(1,4)-D-glucose (relation type not given).
* KPNIH27_18330 [ptsI] activates KPNIH27_17510 [fruB]/KPNIH27_18325 [ptsH] by phosphorylation.
* KPNIH27_17510 [fruB]/KPNIH27_18325 [ptsH] activates KPNIH27_17500 [fruA]/KPNIH27_12915 [fruAb]/KPNIH27_12920 [fruB] by phosphorylation.
* D-Glucose is linked to KPNIH27_18335 [crr] (relation type not given).
* D-Mannose is linked to the complex of KPNIH27_16185 [manZ] + KPNIH27_16180 [manY] + KPNIH27_16175 [manX] (relation type not given).
* fruK is linked to beta-D-Fructose 1,6-bisphosphate (relation type not given).
* N-Acetyl-D-glucosamine is linked to KPNIH27_07165 [nagE] (relation type not given).
* Maltose/D-Glucose is linked to the complex of KPNIH27_11770 [malX] + KPNIH27_18335 [crr] (relation type not given).
* Fructoselysine/Glucoselysine is linked to the complex of KPNIH27_03255 [gfrD] + KPNIH27_03250 [gfrC] + KPNIH27_03245 [gfrB] + KPNIH27_03240 [gfrA] (relation type not given).
* KPNIH27_20845 [ptsP] activates KPNIH27_22720 [ptsO] by phosphorylation.
* KPNIH27_22720 [ptsO] activates KPNIH27_22710 [ptsN] by phosphorylation.
* Sucrose is linked to KPNIH27_06175 [scrA] (relation type not given).
* Arbutin/Salicin is linked to KPNIH27_17400 [bglF] (relation type not given).
* Arbutin/Salicin/Cellobiose is linked to the complex of KPNIH27_19910 [ascF] + KPNIH27_18335 [crr] (relation type not given).
* Nitrogen is linked to KPNIH27_22710 [ptsN] (relation type not given).
* alpha,alpha-Trehalose is linked to the complex of KPNIH27_02525 [treB] + KPNIH27_18335 [crr] (relation type not given).
* N-Acetylmuramate is linked to the complex of murP + KPNIH27_18335 [crr] (relation type not given).
* D-Sorbitol is linked to the complex of srlE + KPNIH27_09480 [srlB]/KPNIH27_19850 [srlB] + srlA (relation type not given).
* Mannitol is linked to KPNIH27_12705 [cmtB]/KPNIH27_24345 [mtlA] (relation type not given).
* Ascorbate is linked to the complex of KPNIH27_00265 [ulaA] group + cmtB group + KPNIH27_00260 [ulaB] group (relation type not given).
* Cellobiose/Chitobiose is linked to the complex of KPNIH27_02515 [celB] group + KPNIH27_01155 [celA] group + KPNIH27_01150 [celC] group (relation type not given).

[Genes]
* fruK (KPNIH27_17505): 1-phosphofructokinase [K00882; EC 2.7.1.56]
* KPNIH27_12720: PTS glucose transporter subunit IIBC [K02750; EC 2.7.1.208, 2.7.1.-]
* KPNIH27_24775: PTS glucose transporter subunit IIBC [K02750; EC 2.7.1.208, 2.7.1.-]
* KPNIH27_25145: PTS system alpha-glucoside-specific transporter subunit IICB [K02750; EC 2.7.1.208, 2.7.1.-]
* KPNIH27_19910: PTS system cellobiose/arbutin/salicin-specific transporter subunits IIBC [K02753; EC 2.7.1.-]
* KPNIH27_17400: PTS beta-glucoside transporter subunit IIABC [K02757; EC 2.7.1.-]
* KPNIH27_01150: PTS lactose transporter subunit IIA [K02759; EC 2.7.1.196, 2.7.1.205]
* KPNIH27_10365: PTS system N,N'-diacetylchitobiose-specific transporter subunit IIA [K02759; EC 2.7.1.196, 2.7.1.205]
* KPNIH27_13340: molecular chaperone TorD [K02759; EC 2.7.1.196, 2.7.1.205]
* KPNIH27_20030: molecular chaperone TorD [K02759; EC 2.7.1.196, 2.7.1.205]
* KPNIH27_24985: molecular chaperone TorD [K02759; EC 2.7.1.196, 2.7.1.205]
* KPNIH27_01155: hypothetical protein [K02760; EC 2.7.1.196, 2.7.1.205]
* KPNIH27_02505: PTS cellobiose transporter subunit IIB [K02760; EC 2.7.1.196, 2.7.1.205]
* KPNIH27_10355: PTS system N,N'-diacetylchitobiose-specific transporter subunit IIB [K02760; EC 2.7.1.196, 2.7.1.205]
* KPNIH27_20020: PTS lactose transporter subunit IIB [K02760; EC 2.7.1.196, 2.7.1.205]
* KPNIH27_24975: PTS lactose transporter subunit IIB [K02760; EC 2.7.1.196, 2.7.1.205]
* KPNIH27_02515: oligo-beta-mannoside permease IIC protein [K02761]
* KPNIH27_03330: cytochrome C biogenesis protein CcmF [K02761]
* KPNIH27_10360: PTS system N,N'-diacetylchitobiose-specific transporter subunit IIC [K02761]
* KPNIH27_20015: cytochrome C biogenesis protein CcmF [K02761]
* KPNIH27_20025: cytochrome C biogenesis protein CcmF [K02761]
* KPNIH27_20905: PTS lactose transporter subunit IIC [K02761]
* KPNIH27_24980: cytochrome C biogenesis protein CcmF [K02761]
* KPNIH27_12920: FrvA [K02768; EC 2.7.1.202]
* KPNIH27_12915: PTS fructose transporter subunit IIB [K02769; EC 2.7.1.202]
* KPNIH27_17500: PTS system fructose-specific transporter subunits IIBC [K02770; EC 2.7.1.202]
* KPNIH27_18335: PTS system glucose-specific transporter subunit IIA [K02777; EC 2.7.1.-]
* KPNIH27_09480: PTS fructose transporter subunit IIA [K02781; EC 2.7.1.198]
* KPNIH27_19850: PTS system glucitol/sorbitol-specific transporter subunit IIA [K02781; EC 2.7.1.198]
* srlE (KPNIH27_19845): PTS system glucitol/sorbitol-specific transporter subunit IIB [K02782; EC 2.7.1.198]
* srlA (KPNIH27_19840): PTS system glucitol/sorbitol-specific transporter subunit IIC [K02783]
* KPNIH27_18325: PTS sugar transporter [K02784]
* KPNIH27_11770: bifunctional PTS system maltose and glucose-specific transporter subunits IICB [K02791; EC 2.7.1.199, 2.7.1.208]
* KPNIH27_16175: PTS mannose transporter subunit IIAB [K02794; EC 2.7.1.191]
* KPNIH27_16180: PTS mannose transporter subunit IIC [K02795]
* KPNIH27_16185: PTS mannose transporter subunit IID [K02796]
* KPNIH27_12705: PTS sugar transporter subunit IIA [K02798; EC 2.7.1.197]
* KPNIH27_24345: PTS system mannitol-specific transporter subunit IICBA [K02800; EC 2.7.1.197]
* KPNIH27_07165: PTS N-acetyl glucosamine transporter subunits IIABC [K02804; EC 2.7.1.193]
* KPNIH27_22710: PTS system nitrogen regulatory protein IIA(Ntr) [K02806; EC 2.7.1.-]
* KPNIH27_06175: PTS system sucrose-specific transporter subuits IIBC [K02810; EC 2.7.1.211]
* KPNIH27_02525: PTS system trehalose(maltose)-specific transporter subunits IIBC [K02819; EC 2.7.1.201]
* KPNIH27_00280: PTS fructose transporter subunit IIA [K02821; EC 2.7.1.194]
* KPNIH27_02210: PTS ascorbate-specific transporter subunit IIA [K02821; EC 2.7.1.194]
* KPNIH27_05335: PTS sugar transporter subunit IIA [K02821; EC 2.7.1.194]
* cmtB (KPNIH27_12940): PTS system mannitol-specific transporter subunit IIA [K02821; EC 2.7.1.194]
* KPNIH27_00260: PTS lactose transporter subunit IIB [K02822; EC 2.7.1.194]
* KPNIH27_02205: PTS system L-ascorbate-specific transporter subunit IIB [K02822; EC 2.7.1.194]
* KPNIH27_05330: PTS mannose transporter subunit IIA [K02822; EC 2.7.1.194]
* KPNIH27_12935: PTS ascorbate transporter subunit IIB [K02822; EC 2.7.1.194]
* KPNIH27_00265: PTS ascorbate transporter subunit IIC [K03475]
* KPNIH27_02200: PTS ascorbate transporter subunit IIC [K03475]
* KPNIH27_05325: PTS beta-glucoside transporter subunit IIBC [K03475]
* KPNIH27_12930: PTS beta-glucoside transporter subunit IIBC [K03475]
* KPNIH27_18330: phosphoenolpyruvate-protein phosphotransferase [K08483; EC 2.7.3.9]
* KPNIH27_20845: phosphoenolpyruvate-protein phosphotransferase [K08484; EC 2.7.3.9]
* KPNIH27_22720: phosphohistidinoprotein-hexose phosphotransferase [K08485]
* KPNIH27_17510: bifunctional PTS system fructose-specific transporter subunit IIA/HPr protein [K11183; EC 2.7.1.202]
* murP (KPNIH27_24920): PTS system N-acetylmuramic acid transporter subunits IIBC [K11192; EC 2.7.1.192]
* KPNIH27_03240: PTS sugar transporter [K19506; EC 2.7.1.-]
* KPNIH27_03245: PTS sugar transporter [K19507; EC 2.7.1.-]
* KPNIH27_03250: PTS sugar transporter [K19508]
* KPNIH27_03255: PTS mannose transporter subunit IID [K19509]
